Galactose metabolism in Campylobacter jejuni subsp jejuni 53161
Subsystem of AGORA2 Campylobacter jejuni subsp jejuni 53161, a genome-scale metabolic model of Campylobacter jejuni subsp jejuni 53161, version 2.01. It holds 3 reactions and 10 genes.

1. 2-dehydro-3-deoxy-6-phosphogalactonate aldolase (DDPGALA), EC 4.1.2.21
   2-Dehydro-3-deoxy-D-galactonate 6-phosphate ⇌ Glyceraldehyde 3-phosphate + Pyruvate  (cytosol)
   Genes: WP_002779270.1 or WP_002867768.1 or WP_002867468.1 or CJE14_RS05395
   MetaNetX MNXR55208

2. UTP-Glucose-1-Phosphate Uridylyltransferase (GALU), EC 2.7.7.9
   D-Glucose 1-phosphate + proton + UTP ⇌ Diphosphate + UDPglucose  (cytosol)
   Genes: CJE14_RS02675 or WP_002860681.1
   MetaNetX MNXR69105

3. UDPglucose 4-Epimerase (UDPG4E), EC 5.1.3.2
   UDPglucose ⇌ UDP-D-galactose(2-)  (cytosol)
   Genes: CJE14_RS01110 or CJE14_RS00330 or CJE14_RS05795 or WP_002869588.1
   KEGG R00291; MetaNetX MNXR105057

Genes: WP_002779270.1, WP_002867768.1, WP_002867468.1, CJE14_RS05395, CJE14_RS02675, WP_002860681.1, CJE14_RS01110, CJE14_RS00330, CJE14_RS05795, WP_002869588.1